One subsystem of AGORA2 Enterococcus faecalis TX0043, a genome-scale metabolic model of Enterococcus faecalis TX0043, version 2.01: 27 reactions and 32 genes.

- chorismate + L-glutamine → 4-amino-4-deoxychorismate + L-glutamate in the cytosol. 4-amino-4-deoxychorismate synthase (EC 2.6.1.85), no gene assigned.
- 4-amino-4-deoxychorismate → 4-Aminobenzoate + H+ + Pyruvate in the cytosol. 4-aminobenzoate synthase (EC 4.1.3.38), encoded by WP_002381167.1.
- 2-Amino-4-hydroxy-6-hydroxymethyl-7,8-dihydropteridine + 4-Aminobenzoate → Dihydropteroate + H2O in the cytosol. dihydropteroate synthase (EC 2.5.1.15), encoded by (HMPREF9503_RS17105 or WP_002385125.1) or WP_002357580.1.
- ATP + Dihydropteroate + L-glutamate → ADP + 7,8-Dihydrofolate + H+ + phosphate in the cytosol. dihydrofolate synthase (EC 6.3.2.12), encoded by 749500.3.965_11_19.peg.
- 7,8-Dihydrofolate + NADP+ ⇌ Folate + NADPH in the cytosol. dihydrofolate reductase (EC 1.5.1.3), encoded by WP_002357568.1 or WP_002355209.1 or HMPREF9503_RS10565.
- 7,8-Dihydrofolate + H+ + NADPH ⇌ NADP+ + 5,6,7,8-Tetrahydrofolate in the cytosol. Dihydrofolate Reductase (EC 1.5.1.3), encoded by 749500.3.1431_12.peg or 749500.3.461_12.peg.
- 5-formyltetrahydrofolate(2-) + L-glutamate ⇌ H+ + N-Formyl-L-glutamate + 5,6,7,8-Tetrahydrofolate in the cytosol. 5-Formyltetrahydrofolate:L-glutamate N-formiminotransferase, encoded by WP_002381083.1 or HMPREF9503_RS16495.
- ATP + L-glutamate + 5,6,7,8-Tetrahydrofolate → ADP + H+ + phosphate + Tetrahydrofolyl-[Glu](2) in the cytosol. TetrahydrofolateL-glutamate gamma-ligase (ADP-forming) (EC 6.3.2.17), encoded by 749500.3.965_11_19.peg.
- ATP + Formate + 5,6,7,8-Tetrahydrofolate → 10-Formyltetrahydrofolate + ADP + phosphate in the cytosol. Formate-Tetrahydrofolate Ligase (EC 6.3.2.17), encoded by HMPREF9503_RS09830 or WP_002369307.1.
- 10-Formyltetrahydrofolate + ATP + 4 L-glutamate → 10-formyltetrahydrofolate-[Glu](5) + ADP + 3 H2O + H+ + phosphate in the cytosol. Folylpolyglutamate Synthetase (10Fthf) (EC 6.3.2.17), encoded by HMPREF9503_RS08265 and HMPREF9503_RS08265.
- H2O + 5,10-Methenyltetrahydrofolate ⇌ 10-Formyltetrahydrofolate + H+ in the cytosol. Methenyltetrahydrofolate Cyclohydrolase (EC 3.5.4.9), encoded by (WP_002369307.1 or HMPREF9503_RS09830) or (HMPREF9503_RS05815 and HMPREF9503_RS05815).
- 5-Formiminotetrahydrofolate + L-glutamate ⇌ N-Formimidoyl-L-glutamate + H+ + 5,6,7,8-Tetrahydrofolate in the cytosol. Glutamate formiminotransferase (EC 2.1.2.5) @ Glutamate formyltransferase, encoded by HMPREF9503_RS16495 or WP_002381083.1.
- Glycine + NAD+ + 5,6,7,8-Tetrahydrofolate → CO2 + 5,10-Methylenetetrahydrofolate + NADH + Ammonium in the cytosol. Glycine Cleavage System (EC 2.1.2.10), encoded by HMPREF9503_RS09565 or WP_002381817.1.
- 5,10-Methylenetetrahydrofolate + NADP+ ⇌ 5,10-Methenyltetrahydrofolate + NADPH in the cytosol. Methylenetetrahydrofolate Dehydrogenase (NADP) (EC 1.5.1.5), encoded by HMPREF9503_RS05815 and HMPREF9503_RS05815.
- 5-formyltetrahydrofolate(2-) + H+ ⇌ H2O + 5,10-Methenyltetrahydrofolate in the cytosol. aminomethyltransferase, encoded by WP_002381817.1 or HMPREF9503_RS09565.
- N2-Formyl-N1-(5-phospho-D-ribosyl)glycinamide + 2 H+ + 5,6,7,8-Tetrahydrofolate ⇌ N1-(5-Phospho-D-ribosyl)glycinamide + H2O + 5,10-Methenyltetrahydrofolate in the cytosol. rxn03005, encoded by WP_002381817.1 or HMPREF9503_RS09565.
- 5-Methyltetrahydrofolate + NAD+ ⇌ 2 H+ + 5,10-Methylenetetrahydrofolate + NADH in the cytosol. 5-Methyltetrahydrofolate:NAD+ Oxidoreductase / Ec:1.5.1.20, no gene assigned.
- 2-Amino-4-hydroxy-6-hydroxymethyl-7,8-dihydropteridine diphosphate + 4-Aminobenzoate → Dihydropteroate + Diphosphate in the cytosol. dihydropteroate synthase (EC 2.5.1.15), encoded by 749500.3.2719.peg.
- 7,8-dihydroneopterin 3-triphosphate(4-) + 3 H2O → Dihydroneopterin + 2 H+ + 3 phosphate in the cytosol. alkaline phosphatase (Dihydroneopterin) (EC 3.1.3.1), encoded by WP_002381784.1 or HMPREF9503_RS08380 or WP_002381952.1 or WP_002361096.1 or WP_002357548.1.
- Dihydroneopterin → 2-Amino-4-hydroxy-6-hydroxymethyl-7,8-dihydropteridine + glycolaldehyde in the cytosol. dihydroneopterin aldolase (EC 4.1.2.25), encoded by 749500.3.2723_7.peg.
- 2-Amino-4-hydroxy-6-hydroxymethyl-7,8-dihydropteridine + ATP → 2-Amino-4-hydroxy-6-hydroxymethyl-7,8-dihydropteridine diphosphate + AMP + H+ in the cytosol. 2-amino-4-hydroxy-6-hydroxymethyldihydropteridine diphosphokinase (EC 2.7.6.3), encoded by 749500.3.2722.peg.
- meso-2,6-Diaminoheptanedioate + H2O + NADP+ ⇌ H+ + L-2-Amino-6-oxopimelate + NADPH + Ammonium in the cytosol. Meso-diaminopimelate D-dehydrogenase (EC 1.4.1.16), encoded by 749500.3.1506.peg.
- 5-formyltetrahydrofolate(2-) + ATP → ADP + 5,10-Methenyltetrahydrofolate + phosphate in the cytosol. 5-Formethyltetrahydrofolate Cyclo-Ligase (EC 6.3.3.2), encoded by WP_002398682.1 or HMPREF9503_RS07910.
- GTP + H2O → Formamidopyrimidine nucleoside triphosphate in the cytosol. GTP 7, 8-8, 9-Dihydrolase (EC 3.5.4.16), encoded by HMPREF9503_RS17115 or (HMPREF9503_RS03450 or WP_002385981.1).
- Formamidopyrimidine nucleoside triphosphate + H2O → 2,5-Diaminopyrimidine nucleoside triphosphate + Formate + H+ in the cytosol. Formamidopyrimidine Nucleoside Triphosphate 7, 8-8, 9-Dihydrolase (EC 3.5.4.16), encoded by HMPREF9503_RS17115 or (HMPREF9503_RS03450 or WP_002385981.1).
- 2,5-Diaminopyrimidine nucleoside triphosphate → 2,5-Diamino-6-(5-triphosphoryl-3,4-trihydroxy-2-oxopentyl)- amino-4-oxopyrimidine in the cytosol. GTP 7, 8-8, 9-Dihydrolase (EC 3.5.4.16), encoded by HMPREF9503_RS17115 or (HMPREF9503_RS03450 or WP_002385981.1).
- 7,8-dihydroneopterin 3-triphosphate(4-) + H2O → 2,5-Diamino-6-(5-triphosphoryl-3,4-trihydroxy-2-oxopentyl)- amino-4-oxopyrimidine in the cytosol. 2-Amino-4-Hydroxy-6- (Erythro-1, 2, 3-Trihydroxypropyl) Dihydropteridine Triphosphate 7, 8-8, 9-Dihydrolase (EC 3.5.4.16), encoded by HMPREF9503_RS17115 or (HMPREF9503_RS03450 or WP_002385981.1).

Subsystem: Folate metabolism